EMBL GEMs Escherichia coli str K 12 substr MG1655: Valine, leucine, and isoleucine metabolism
Organism: Escherichia coli str K 12 substr MG1655
16 reactions and 20 genes.
The model file names no subsystems; reactions are grouped by the subsystem or pathway that their identifiers have in BiGG, VMH, KEGG or MetaCyc, so a group may be only a fragment of its pathway.

reaction | equation | compartment | EC | gene rule | PMID
Dihydroxy-acid dehydratase (2,3-dihydroxy-3-methylbutanoate) | (R)-2,3-Dihydroxy-3-methylbutanoate => 3-Methyl-2-oxobutanoate + H2O | cytosol | 4.2.1.9 | NP_414803.1 or NP_418717.1 or YP_026248.1 | -
2-isopropylmalate synthase | 3-Methyl-2-oxobutanoate + Acetyl-CoA + H2O => 3-Carboxy-3-hydroxy-4-methylpentanoate + CoA + H+ | cytosol | 2.3.3.13 | NP_414616.1 | -
2-isopropylmalate hydratase | 2-Isopropylmaleate + H2O <=> 3-Carboxy-3-hydroxy-4-methylpentanoate | cytosol | 4.2.1.33 | NP_414613.1 and NP_414614.1 | -
Valine transaminase | 2-Oxoglutarate + L-Valine <=> 3-Methyl-2-oxobutanoate + L-Glutamate | cytosol | 2.6.1.6 | YP_026247.1 | -
Valine-pyruvate aminotransferase | 3-Methyl-2-oxobutanoate + L-Alanine => Pyruvate + L-Valine | cytosol | 2.6.1.66 | NP_415283.1 or YP_026231.1 | -
2-aceto-2-hydroxybutanoate synthase | 2-Oxobutanoate + H+ + Pyruvate => (S)-2-Aceto-2-hydroxybutanoate + CO2 | cytosol | 2.2.1.6 | (NP_414620.1 and YP_025294.2) or (NP_418126.1 and NP_418127.1) | -
Ketol-acid reductoisomerase (2-Acetolactate) | (S)-2-Aceto-2-hydroxybutanoate + H+ + NADPH <=> (R)-2,3-Dihydroxy-3-methylpentanoate + NADP+ | cytosol | 1.1.1.86 | NP_418222.1 | -
Dihydroxy-acid dehydratase (2,3-dihydroxy-3-methylpentanoate) | (R)-2,3-Dihydroxy-3-methylpentanoate => (S)-3-Methyl-2-oxopentanoate + H2O | cytosol | 4.2.1.9 | NP_414803.1 or NP_418717.1 or YP_026248.1 | -
Isoleucine transaminase | 2-Oxoglutarate + L-Isoleucine <=> (S)-3-Methyl-2-oxopentanoate + L-Glutamate | cytosol | 2.6.1.42 | YP_026247.1 | -
Leucine transaminase (irreversible) | 4-Methyl-2-oxopentanoate + L-Glutamate => 2-Oxoglutarate + L-Leucine | cytosol | 2.6.1.67 | NP_418478.1 or YP_026247.1 | -
Acetolactate synthase | H+ + 2 Pyruvate => (S)-2-Acetolactate + CO2 | cytosol | 2.2.1.6 | (NP_414620.1 and YP_025294.2) or (NP_418126.1 and NP_418127.1) | -
Ketol-acid reductoisomerase (2,3-dihydroxy-3-methylbutanoate) | (R)-2,3-Dihydroxy-3-methylbutanoate + NADP+ <=> (S)-2-Acetolactate + H+ + NADPH | cytosol | 1.1.1.86 | NP_418222.1 | -
3-isopropylmalate dehydrogenase | 3-Carboxy-2-hydroxy-4-methylpentanoate + NAD+ => 3-Carboxy-4-methyl-2-oxopentanoate + H+ + NADH | cytosol | 1.1.1.85 | NP_414615.4 | -
2-Oxo-4-methyl-3-carboxypentanoate decarboxylation | 3-Carboxy-4-methyl-2-oxopentanoate + H+ => 4-Methyl-2-oxopentanoate + CO2 | cytosol | 1.1.1.85 | NP_414615.4 (can also be spontaneous) | -
3-isopropylmalate dehydratase | 3-Carboxy-2-hydroxy-4-methylpentanoate <=> 2-Isopropylmaleate + H2O | cytosol | 4.2.1.33 | NP_414613.1 and NP_414614.1 | -
L-threonine deaminase | L-Threonine => 2-Oxobutanoate + Ammonium | cytosol | 4.3.1.19 | NP_416328.1 or NP_417277.1 or NP_417587.1 or NP_418220.1 | -

Genes: NP_414620.1, YP_025294.2, NP_418126.1, NP_418127.1, NP_414803.1, NP_418717.1, YP_026248.1, YP_026247.1, NP_414615.4, NP_414613.1, NP_414614.1, NP_414616.1, NP_418222.1, NP_418478.1, NP_416328.1, NP_417277.1, NP_417587.1, NP_418220.1, NP_415283.1, YP_026231.1